Fructose and mannose metabolism - Mycobacterium intracellulare subsp. chimaera
KEGG pathway mchi00051
Organism: Mycobacterium intracellulare subsp. chimaera (Prokaryotes > Bacteria > Actinomycetota > Mycobacterium)
Derived from the reference map by orthology, which does not show that the pathway is active here.
Class: Metabolism > Carbohydrate metabolism

GDP-Man biosynthesis, Fru-6P => GDP-Man (module M01000, complete in this genome)
(1) D-Fructose 6-phosphate <=> D-Mannose 6-phosphate. D-Mannose 6-phosphate <=> D-Fructose 6-phosphate (R00772, EC 5.3.1.8). Catalysed by mannose-6-phosphate isomerase: AN480_21410.
(2) D-Mannose 6-phosphate <=> D-Mannose 1-phosphate (R01818, EC 5.4.2.8). Catalysed by phosphomannomutase: AN480_21785, AN480_21420.
(3) D-Mannose 1-phosphate => GDP-mannose. GTP + D-Mannose 1-phosphate <=> Diphosphate + GDP-mannose (R00885, EC 2.7.7.13). Catalysed by mannose-1-phosphate guanylyltransferase: AN480_21460.

Further reactions
- D-Fructose => D-Fructose 6-phosphate. ATP + D-Fructose <=> ADP + D-Fructose 6-phosphate (R00760, EC 2.7.1.4). Catalysed by fructokinase: AN480_05795.
- D-Fructose 6-phosphate => D-Fructose 1,6-bisphosphate. ATP + D-Fructose 6-phosphate <=> ADP + D-Fructose 1,6-bisphosphate (R00756, EC 2.7.1.11). Catalysed by ATP-dependent phosphofructokinase / diphosphate-dependent phosphofructokinase: AN480_19430.
- D-Fructose 1,6-bisphosphate => D-Fructose 6-phosphate. D-Fructose 1,6-bisphosphate + H2O <=> D-Fructose 6-phosphate + Orthophosphate (R00762, EC 3.1.3.11). Catalysed by fructose-1,6-bisphosphatase I / sedoheptulose-1,7-bisphosphatase: AN480_28715; fructose-1,6-bisphosphatase II: AN480_06720.
- D-Fructose 6-phosphate <=> D-Fructose 1,6-bisphosphate. Diphosphate + D-Fructose 6-phosphate <=> Orthophosphate + D-Fructose 1,6-bisphosphate (R00764, EC 2.7.1.90). Catalysed by ATP-dependent phosphofructokinase / diphosphate-dependent phosphofructokinase: AN480_19430.
- D-Fructose 1,6-bisphosphate <=> D-Glyceraldehyde 3-phosphate. D-Fructose 1,6-bisphosphate <=> Glycerone phosphate + D-Glyceraldehyde 3-phosphate (R01068, EC 4.1.2.13). Catalysed by fructose-bisphosphate aldolase, class I: AN480_28705, AN480_28570, AN480_26520; fructose-bisphosphate aldolase, class II: AN480_24425.
- D-Glyceraldehyde 3-phosphate <=> Glycerone phosphate (R01015, EC 5.3.1.1). Catalysed by triosephosphate isomerase (TIM): AN480_16760.
- D-Fructose 1-phosphate <=> Glycerone phosphate + D-Glyceraldehyde (R02568, EC 4.1.2.13). Catalysed by fructose-bisphosphate aldolase, class I: AN480_28705, AN480_28570, AN480_26520; fructose-bisphosphate aldolase, class II: AN480_24425.
- D-Sorbitol <=> D-Fructose. D-Sorbitol + NAD+ <=> D-Fructose + NADH + H+ (R00875, EC 1.1.1.14). Catalysed by L-iditol 2-dehydrogenase: AN480_09710, AN480_25680.
- L-Fuculose 1-phosphate => (S)-Lactaldehyde + Glycerone phosphate. L-Fuculose 1-phosphate <=> Glycerone phosphate + (S)-Lactaldehyde (R02262, EC 4.1.2.17). Catalysed by L-fuculose-phosphate aldolase: AN480_17215, AN480_22575.
- D-Allose 6-phosphate <=> D-Allulose 6-phosphate (R09030, EC 5.3.1.6). Catalysed by ribose 5-phosphate isomerase B: AN480_08705.
- L-Fucose => L-Fucono-1,5-lactone. L-Fucose + NAD+ <=> L-Fucono-1,5-lactone + NADH + H+ (R08926, EC 1.1.1.122). Catalysed by D-threo-aldose 1-dehydrogenase: AN480_06205.
- Mannitol <=> D-Fructose. Mannitol + NAD+ <=> D-Fructose + NADH + H+ (R00868, EC 1.1.1.67). Catalysed by mannitol 2-dehydrogenase: AN480_24660.

Modules complete in this genome
- GDP-Man biosynthesis, Fru-6P => GDP-Man (M01000)
